. (ModelSEED/MicrobiomeNotebooks): Arginine and proline metabolism
Organism: Segatella copri DSM 18205
22 reactions and 18 genes.
The model file names no subsystems; reactions are grouped by the subsystem or pathway that their identifiers have in BiGG, VMH, KEGG or MetaCyc, so a group may be only a fragment of its pathway.

- H+ + Carbamoylphosphate + N2-Succinyl-L-ornithine => Phosphate + N-Succinyl-L-citrulline in the cytosol. carbamoyl-phosphate:N2-succinyl-L-ornithine carbamoyltransferase (EC 2.1.3.11), encoded by IHFGKI_13710.
- L-Arginine + H+ => CO2 + Agmatine in the cytosol. L-arginine carboxy-lyase (agmatine-forming) (EC 4.1.1.19), encoded by IHFGKI_12930.
- H2O + Agmatine => NH3 + N-Carbamoylputrescine in the cytosol. Agmatine iminohydrolase (EC 3.5.3.12), encoded by IHFGKI_07415.
- H2O + 2 H+ + N-Carbamoylputrescine => CO2 + NH3 + Putrescine in the cytosol. N-Carbamoylputrescine amidohydrolase (EC 3.5.1.53), encoded by IHFGKI_07420.
- Acetyl-CoA + Putrescine => CoA + H+ + N-Acetylputrescine in the cytosol. acetyl-CoA:putrescine N-acetyltransferase (EC 2.3.1.57), encoded by IHFGKI_03750.
- NADPH + H+ + Putrescine + L-Aspartate4-semialdehyde <=> H2O + NADP + (2S)-2-amino-5-[(3-aminopropyl)amino]pentanoate in the cytosol. carboxyspermidine:NADP+ oxidoreductase (EC 1.5.1.-, 1.5.1.43), encoded by IHFGKI_10635.
- H+ + (2S)-2-amino-5-[(3-aminopropyl)amino]pentanoate => CO2 + Spermidine in the cytosol. carboxyspermidine carboxy-lyase (spermidine-forming) (EC 4.1.1.-, 4.1.1.96), encoded by IHFGKI_06365.
- NADP + L-Proline <=> NADPH + 2 H+ + 1-Pyrroline-5-carboxylate in the cytosol. L-Proline:NADP+ 5-oxidoreductase (EC 1.5.1.2), encoded by IHFGKI_13795.
- NAD + L-Proline <=> NADH + 2 H+ + 1-Pyrroline-5-carboxylate in the cytosol. L-Proline:NAD+ 5-oxidoreductase (EC 1.5.1.2), encoded by IHFGKI_13795.
- H2O + N-Acetylornithine <=> Acetate + Ornithine in the cytosol. N2-Acetyl-L-ornithine amidohydrolase (EC 3.5.1.14, 3.5.1.16), encoded by IHFGKI_13435.
- H2O + N-Acetyl-L-citrulline <=> Acetate + Citrulline in the cytosol. N-acetyl-L-citrulline amidohydrolase (EC 3.5.1.16), encoded by IHFGKI_13435.
- Ornithine + Carbamoylphosphate => Phosphate + H+ + Citrulline in the cytosol. Carbamoyl-phosphate:L-ornithine carbamoyltransferase (EC 2.1.3.3), no gene assigned.
- H2O + N-Succinyl-L-glutamate <=> L-Glutamate + Succinate in the cytosol. N-succinyl-L-glutamate amidohydrolase (EC 3.5.1.96), encoded by IHFGKI_09830 or IHFGKI_09835.
- ATP + L-Glutamate => ADP + L-Glutamyl 5-phosphate in the cytosol. ATP:L-glutamate 5-phosphotransferase (EC 2.7.2.11), encoded by IHFGKI_13780.
- NADPH + H+ + L-Glutamyl 5-phosphate => NADP + Phosphate + L-Glutamate5-semialdehyde in the cytosol. L-glutamate-5-semialdehyde:NADP+ 5-oxidoreductase (phosphorylating) (EC 1.2.1.41), encoded by IHFGKI_13715.
- L-Glutamate5-semialdehyde => H2O + H+ + 1-Pyrroline-5-carboxylate in the cytosol. L-glutamate 5-semialdehyde dehydratase (spontaneous), no gene assigned.
- L-Glutamate + L-Glutamate5-semialdehyde => 2-Oxoglutarate + Ornithine in the cytosol. L-Ornithine:2-oxo-acid aminotransferase (EC 2.6.1.13), no gene assigned.
- Acetyl-CoA + L-Glutamate => CoA + H+ + N-Acetyl-L-glutamate in the cytosol. Acetyl-CoA:L-glutamate N-acetyltransferase (EC 2.3.1.1), encoded by IHFGKI_01460 or IHFGKI_04210.
- ATP + N-Acetyl-L-glutamate <=> ADP + n-acetylglutamyl-phosphate in the cytosol. ATP:N-acetyl-L-glutamate 5-phosphotransferase (EC 2.7.2.8), encoded by IHFGKI_12925.
- NADPH + H+ + n-acetylglutamyl-phosphate => NADP + Phosphate + 2-Acetamido-5-oxopentanoate in the cytosol. N-acetyl-L-glutamate-5-semialdehyde:NADP+ 5-oxidoreductase (phosphrylating) (EC 1.2.1.38), encoded by IHFGKI_13830 or IHFGKI_13830.
- H2O + NAD + 4-Aminobutanal => NADH + 2 H+ + GABA in the cytosol. 4-aminobutanal:NAD+ 1-oxidoreductase (EC 1.2.1.-, 1.2.1.19, 1.2.1.3), encoded by IHFGKI_10960.
- Phosphocreatine => Phosphate + Creatinine in the cytosol. rxn05129, no gene assigned.